ABC transporters - Mycobacterium sp. VKM Ac-1817D
KEGG pathway myv02010
Organism: Mycobacterium sp. VKM Ac-1817D (Prokaryotes > Bacteria > Actinomycetota > Mycobacterium)
Derived from the reference map by orthology, which does not show that the pathway is active here.
Class: Environmental Information Processing > Membrane transport

Interactions and regulation (reference wiring, genes placed by orthology):
Key: -> activation, -| inhibition, => induced expression, =| repressed expression, --- binding, -+- dissociation, ..> indirect effect, -/- lost interaction, ... state change.
Sulfate/Thiosulfate is linked to the complex of G155_19320 [cysA] + G155_19325 [cysW] + G155_19330 [cysU] (relation type not given)
Orthophosphate is linked to the complex of pstB + G155_05455 [pstA] + G155_05450 [pstC] + G155_05445 [pstS] (relation type not given)
L-Glutamine is linked to the complex of G155_23130 [glnQ] + G155_23135 [glnH] (relation type not given)
Orthophosphoric monoester is linked to the complex of G155_03265 [phnC] + G155_03260 [phnE] + G155_03270 [phnD] (relation type not given)
Lipopolysaccharide is linked to the complex of G155_28490 [wzt] + G155_28500 [wzm] (relation type not given)
Taurine is linked to the complex of G155_00555 [tauB] + G155_00545 [tauC] + G155_00550 [tauA] (relation type not given)
Alkanesulfonate is linked to the complex of G155_21415 [ssuB]/G155_24540 [ssuB]/G155_13795 [ssuB] + G155_21420 [ssuC]/G155_24535 [ssuC]/G155_13790 [ssuC] + G155_21425 [ssuA]/G155_24530 [ssuA]/G155_13785 [ssuA] (relation type not given)
Spermidine/Putrescine is linked to the complex of G155_15095 [potA] + G155_15085 [potB] + G155_15080 [potC] + G155_15090 [potD] (relation type not given)
Fe3+ is linked to the complex of G155_11835 [afuC] + G155_11840 [afuB] + G155_11845 [afuA] (relation type not given)
Molybdate is linked to the complex of G155_16435 [modC] + G155_16440 [modB] + G155_24150 [modA] (relation type not given)
L-Cystine is linked to the complex of glnQ + G155_28170 [tcyB] (relation type not given)
L-Glutamate is linked to the complex of G155_12770 [gluA] + G155_12755 [gluD] + G155_12760 [gluC] + G155_12765 [gluB] (relation type not given)
Ciprofloxacin/Norfloxacin/Moxifloxacin is linked to the complex of G155_07525 [fluoroquinolone transport system ATP-binding protein] + G155_07530 [fluoroquinolone transport system permease protein] + G155_07535 [fluoroquinolone transport system permease protein] (relation type not given)
Betaine/Choline/L-Proline is linked to G155_15330 [proX] (relation type not given)
Betaine/Choline/L-Proline is linked to the complex of G155_28285 [opuA] + G155_28275 [opuBD]/G155_28280 [opuBD] + G155_28290 [opuC] (relation type not given)
L-Valine/L-Leucine/L-Isoleucine is linked to the complex of G155_14990 [livF] + G155_14985 [livG] + G155_14980 [livM] + G155_14975 [livH] + G155_14970 [livK]/G155_17430 [livK]/G155_20540 [livK] (relation type not given)
Urea is linked to G155_07545 [urtA] (relation type not given)
alpha,alpha-Trehalose/Maltose is linked to the complex of G155_21955 [thuG] + G155_21960 [thuF] + G155_21965 [thuE] (relation type not given)
Glutathione is linked to the complex of G155_21595 [gsiA] + G155_21590 [gsiD] + G155_21585 [gsiC] + G155_21605 [gsiB] (relation type not given)
Phospholipid is linked to the complex of G155_06965 [mlaF]/G155_02045 [mlaF] + G155_23520 [mlaE] group (G155_23520 [mlaE], G155_23525 [mlaE], G155_04320 [mlaE], G155_04325 [mlaE], G155_00615 [mlaE], G155_00620 [mlaE], G155_01985 [mlaE], G155_01990 [mlaE], G155_20460 [mlaE], G155_20465 [mlaE], G155_04905 [mlaE], G155_04910 [mlaE], G155_26590 [mlaE], G155_26595 [mlaE], G155_25140 [mlaE], G155_25145 [mlaE], G155_25245 [mlaE], G155_25250 [mlaE]) + G155_23510 [mlaD] group (G155_23510 [mlaD], G155_04335 [mlaD], G155_04340 [mlaD], G155_05355 [mlaD], G155_00625 [mlaD], G155_00630 [mlaD], G155_00635 [mlaD], G155_00640 [mlaD], G155_00645 [mlaD], G155_00650 [mlaD], G155_01995 [mlaD], G155_02000 [mlaD], G155_02005 [mlaD], G155_02010 [mlaD], G155_02015 [mlaD], G155_02020 [mlaD], G155_15595 [mlaD], G155_20445 [mlaD], G155_20450 [mlaD], G155_04915 [mlaD], G155_04920 [mlaD], G155_04925 [mlaD], G155_04930 [mlaD], G155_04935 [mlaD], G155_04940 [mlaD], G155_26580 [mlaD], G155_25130 [mlaD], G155_25260 [mlaD], G155_25265 [mlaD], G155_25275 [mlaD], G155_25280 [mlaD], G155_29250 [mlaD], G155_20430 [mlaD], G155_20435 [mlaD], G155_20440 [mlaD], G155_20455 [mlaD], G155_23490 [mlaD], G155_23495 [mlaD], G155_23500 [mlaD], G155_23505 [mlaD], G155_25255 [mlaD], G155_04330 [mlaD], G155_04345 [mlaD], G155_04350 [mlaD], G155_04355 [mlaD], G155_25110 [mlaD], G155_26570 [mlaD], G155_26560 [mlaD], G155_25135 [mlaD], G155_26585 [mlaD], G155_25115 [mlaD], G155_25120 [mlaD], G155_25125 [mlaD], G155_25270 [mlaD], G155_26565 [mlaD], G155_23515 [mlaD]) (relation type not given)
Biotin is linked to G155_19000 [ecfT]/G155_05945 [ecfT] (relation type not given)

Genes:
G155_19335: sulfate ABC transporter substrate-binding protein [K23163]
G155_19330: sulfate ABC transporter permease [K02046]
G155_19325: sulfate ABC transporter [K02047]
G155_19320: sulfate ABC transporter ATP-binding protein [K02045; EC 7.3.2.3]
G155_00550: glycine/betaine ABC transporter substrate-binding protein [K15551]
G155_00545: ABC transporter permease [K15552]
G155_00555: ABC transporter [K10831; EC 7.6.2.7]
G155_21425: hypothetical protein [K15553]
G155_24530: nitrate ABC transporter substrate-binding protein [K15553]
G155_13785: ABC transporter substrate-binding protein [K15553]
G155_21420: ABC transporter permease [K15554]
G155_24535: ABC transporter permease [K15554]
G155_13790: ABC transporter permease [K15554]
G155_21415: sulfonate ABC transporter ATP-binding protein [K15555; EC 7.6.2.14]
G155_24540: sulfonate ABC transporter ATP-binding protein [K15555; EC 7.6.2.14]
G155_13795: nitrate ABC transporter ATP-binding protein [K15555; EC 7.6.2.14]
G155_24150: molybdate-binding protein [K02020]
G155_16440: molybdenum ABC transporter permease [K02018]
G155_16435: molybdenum ABC transporter ATP-binding protein [K02017; EC 7.3.2.5]
G155_11845: iron ABC transporter substrate-binding protein [K02012]
G155_11840: iron ABC transporter permease [K02011]
G155_11835: sugar ABC transporter [K02010; EC 7.2.2.7]
G155_15090: twin-arginine translocation pathway signal protein [K11069]
G155_15080: ABC transporter permease [K11070]
G155_15085: ABC transporter permease [K11071]
G155_15095: ABC transporter ATP-binding protein [K11072; EC 7.6.2.11]
G155_15330: glycine/betaine ABC transporter substrate-binding protein [K02002]
G155_28290: glycine/betaine ABC transporter substrate-binding protein [K05845]
G155_28275: ABC transporter permease [K05846]
G155_28280: ABC transporter permease [K05846]
G155_28285: glycine/betaine ABC transporter ATPase [K05847; EC 7.6.2.9]
G155_21965: ABC transporter substrate-binding protein [K10236]
G155_21960: ABC transporter permease [K10237]
G155_21955: sugar ABC transporter permease [K10238]
G155_23510: mammalian cell entry protein [K02067]
G155_04335: mammalian cell entry protein [K02067]
G155_04340: mammalian cell entry protein [K02067]
G155_05355: MCE-family protein MCE1A [K02067]
G155_00625: MCE-family protein MCE1A [K02067]
G155_00630: mammalian cell entry protein [K02067]
G155_00635: mammalian cell entry protein [K02067]
G155_00640: mammalian cell entry protein [K02067]
G155_00645: mammalian cell entry protein [K02067]
G155_00650: mammalian cell entry protein [K02067]
G155_01995: MCE-family protein MCE3A [K02067]
G155_02000: mammalian cell entry protein [K02067]
G155_02005: mammalian cell entry protein [K02067]
G155_02010: mammalian cell entry protein [K02067]
G155_02015: mammalian cell entry protein [K02067]
G155_02020: mammalian cell entry protein [K02067]
G155_15595: MCE-family protein MCE1A [K02067]
G155_20445: mammalian cell entry protein [K02067]
G155_20450: mammalian cell entry protein [K02067]
G155_04915: MCE-family protein [K02067]
G155_04920: mammalian cell entry protein [K02067]
G155_04925: mammalian cell entry protein [K02067]
G155_04930: mammalian cell entry protein [K02067]
G155_04935: mammalian cell entry protein [K02067]
G155_04940: mammalian cell entry protein [K02067]
G155_26580: mammalian cell entry protein [K02067]
G155_25130: mammalian cell entry protein [K02067]
G155_25260: virulence factor Mce [K02067]
G155_25265: virulence factor Mce [K02067]
G155_25275: hypothetical protein [K02067]
G155_25280: mammalian cell entry protein [K02067]
G155_29250: MCE-family protein MCE1A [K02067]
G155_20430: mammalian cell entry protein [K02067]
G155_20435: mammalian cell entry protein [K02067]
G155_20440: mammalian cell entry protein [K02067]
G155_20455: MCE-family protein [K02067]
G155_23490: mammalian cell entry protein [K02067]
G155_23495: mammalian cell entry protein [K02067]
G155_23500: mammalian cell entry protein [K02067]
G155_23505: mammalian cell entry protein [K02067]
G155_25255: hypothetical protein [K02067]
G155_04330: MCE-family protein [K02067]
G155_04345: mammalian cell entry protein [K02067]
G155_04350: mammalian cell entry protein [K02067]
G155_04355: virulence factor Mce [K02067]
G155_25110: mammalian cell entry protein [K02067]
G155_26570: mammalian cell entry protein [K02067]
G155_26560: mammalian cell entry protein [K02067]
G155_25135: mammalian cell entry protein [K02067]
G155_26585: mammalian cell entry protein [K02067]
G155_25115: mammalian cell entry protein [K02067]
G155_25120: mammalian cell entry protein [K02067]
G155_25125: mammalian cell entry protein [K02067]
G155_25270: virulence factor Mce [K02067]
G155_26565: mammalian cell entry protein [K02067]
G155_23515: hypothetical protein [K02067]
G155_23520: ABC transporter permease [K02066]
G155_23525: ABC transporter permease [K02066]
G155_04320: ABC transporter permease [K02066]
G155_04325: ABC transporter permease [K02066]
G155_00615: ABC transporter permease [K02066]
G155_00620: ABC transporter permease [K02066]
G155_01985: ABC transporter permease [K02066]
G155_01990: ABC transporter permease [K02066]
G155_20460: ABC transporter permease [K02066]
G155_20465: ABC transporter permease [K02066]
G155_04905: ABC transporter permease [K02066]
G155_04910: ABC transporter permease [K02066]
G155_26590: ABC transporter permease [K02066]
G155_26595: hypothetical protein [K02066]
G155_25140: ABC transporter permease [K02066]
G155_25145: ABC transporter [K02066]
G155_25245: ABC transporter [K02066]
G155_25250: ABC transporter permease [K02066]
G155_06965: ABC transporter ATP-binding protein [K02065]
G155_02045: ABC transporter ATP-binding protein [K02065]
G155_05445: phosphate-binding protein [K02040]
G155_05450: phosphate ABC transporter permease [K02037]
G155_05455: phosphate ABC transporter permease [K02038]
pstB (G155_05460): phosphate ABC transporter ATP-binding protein [K02036; EC 7.3.2.1]
G155_03270: phosphate starvation-inducible protein PhoH [K02044]
G155_03260: phosphate starvation-inducible protein PhoH [K02042]
G155_03265: phosphonate ABC transporter [K02041; EC 7.3.2.2]
G155_23135: glutamine ABC transporter permease [K10036]
G155_23130: peptide ABC transporter ATP-binding protein [K10038; EC 7.4.2.1]
G155_12765: glutamate-binding protein [K10005]
G155_12760: glutamate ABC transporter permease [K10006]
G155_12755: glutamate ABC transporter permease [K10007]
G155_12770: glutamate ABC transporter ATP-binding protein [K10008; EC 7.4.2.1]
G155_28170: amino acid ABC transporter permease [K10009]
glnQ (G155_28175): glutamine ABC transporter ATP-binding protein [K10010; EC 7.4.2.1]
G155_14970: transporter [K01999]
G155_17430: hypothetical protein [K01999]
G155_20540: amino acid ABC transporter substrate-binding protein [K01999]
G155_14975: branched-chain amino acid ABC transporter permease [K01997]
G155_14980: branched-chain amino acid ABC transporter [K01998]
G155_14985: branched-chain amino acid ABC transporter ATP-binding protein [K01995]
G155_14990: amino acid ABC transporter ATPase [K01996]
G155_07545: regulatory protein [K11959]
G155_21605: hypothetical protein [K13889]
G155_21585: peptide ABC transporter permease [K13890]
G155_21590: peptide ABC transporter permease [K13891]
G155_21595: peptide ABC transporter ATP-binding protein [K13892]
G155_19000: hypothetical protein [K16785]
G155_05945: ABC transporter [K16785]
G155_28500: sugar ABC transporter permease [K09690]
G155_28490: ABC transporter ATP-binding protein [K09691; EC 7.5.2.14]
G155_07535: fluoroquinolone transporter permease [K16905]
G155_07530: fluoroquinolone transporter permease [K16906]
G155_07525: ATP-binding protein [K16907; EC 7.6.2.-]
G155_10225: cell division protein FtsX [K09811]
G155_10220: cell division protein FtsE [K09812]
G155_29325: iron ABC transporter permease [K14698; EC 7.-.-.-]
G155_29320: iron ABC transporter permease [K14699; EC 7.-.-.-]
G155_21685: ABC transporter ATP-binding protein [K18887]
G155_14785: ABC transporter ATP-binding protein [K16012]
G155_14790: ABC transporter ATP-binding protein [K16013]
G155_09475: multidrug ABC transporter ATP-binding protein [K02471]
G155_16615: multidrug ABC transporter ATP-binding protein [K02471]
G155_16620: multidrug ABC transporter ATP-binding protein [K02471]
G155_18860: multidrug ABC transporter ATP-binding protein [K02471]
